AGORA2 Staphylococcus aureus M1277: Beta-alanine metabolism
Organism: Staphylococcus aureus M1277
4 reactions and 3 genes.

reaction | equation | compartment | EC | gene rule | PMID
Aminobutyraldehyde Dehydrogenase | 4-Aminobutanal + Water + Nicotinamide adenine dinucleotide → 4-Aminobutanoate + 2 proton + Nicotinamide adenine dinucleotide - reduced | cytosol | 1.2.1.-, 1.2.1.19, 1.2.1.3 | U7K_RS11210 or U7K_RS12105 | -
4-Aminobutyraldehyde:nad[c]+ oxidoreductase | 4-Aminobutanal + Water + Nicotinamide adenine dinucleotide phosphate ⇌ 4-Aminobutanoate + 2 proton + Nicotinamide adenine dinucleotide phosphate - reduced | cytosol | 1.2.1.3 | U7K_RS11210 or U7K_RS12105 | -
Aspartate 1-Decarboxylase | L-aspartate + proton → beta-alanine + Carbon dioxide | cytosol | 4.1.1.11, 4.1.1.15 | 1158483.3.2060.peg | -
Beta-Aminopropion Aldehyde:NAD+ Oxidoreductase | beta-Aminopropion aldehyde + Water + Nicotinamide adenine dinucleotide → beta-alanine + 2 proton + Nicotinamide adenine dinucleotide - reduced | cytosol | - | U7K_RS11210 or U7K_RS12105 | -